One subsystem of blankName (saracardoso/Metabolic_Models), a genome-scale metabolic model of Homo sapiens: 4034 reactions and 586 genes (part 16 of 21).

3024. Transport of LysGlnPhe, Extracellular
   H+ [extracellular] + Lysyl-Glutaminyl-Phenylalanine [extracellular] -> H+ [cytosol] + Lysyl-Glutaminyl-Phenylalanine [cytosol]
   Genes: SLC15A1 or SLC15A2 Closed in the default model.

3025. Transport of LysGluGlu, Extracellular
   H+ [extracellular] + Lysyl-Glutamyl-Glutamate [extracellular] -> H+ [cytosol] + Lysyl-Glutamyl-Glutamate [cytosol]
   Genes: SLC15A1 or SLC15A2 Closed in the default model.

3026. Transport of LysLysLys, Extracellular
   H+ [extracellular] + Lysyl-Lysyl-Lysine [extracellular] -> H+ [cytosol] + Lysyl-Lysyl-Lysine [cytosol]
   Genes: SLC15A1 or SLC15A2 Closed in the default model.

3027. Transport of LysPheIle, Extracellular
   H+ [extracellular] + Lysyl-Phenylalanyl-Isoleucine [extracellular] -> H+ [cytosol] + Lysyl-Phenylalanyl-Isoleucine [cytosol]
   Genes: SLC15A1 or SLC15A2 Closed in the default model.

3028. Transport of LysTrpArg, Extracellular
   H+ [extracellular] + Lysyl-Tryptophanyl-Arginine [extracellular] -> H+ [cytosol] + Lysyl-Tryptophanyl-Arginine [cytosol]
   Genes: SLC15A1 or SLC15A2 Closed in the default model.

3029. Transport of LystyrIle, Extracellular
   H+ [extracellular] + Lysyl-Tyrosyl-Isoleucine [extracellular] -> H+ [cytosol] + Lysyl-Tyrosyl-Isoleucine [cytosol]
   Genes: SLC15A1 or SLC15A2 Closed in the default model.

3030. Transport of LysValPhe, Extracellular
   H+ [extracellular] + Lysyl-Valyl-Phenylalanine [extracellular] -> H+ [cytosol] + Lysyl-Valyl-Phenylalanine [cytosol]
   Genes: SLC15A1 or SLC15A2 Closed in the default model.

3031. Transport of LysValTrp, Extracellular
   H+ [extracellular] + Lysyl-Valyl-Tryptophan [extracellular] -> H+ [cytosol] + Lysyl-Valyl-Tryptophan [cytosol]
   Genes: SLC15A1 or SLC15A2 Closed in the default model.

3032. Transport of MetArgLeu, Extracellular
   H+ [extracellular] + Methionyl-Arginyl-Leucine [extracellular] -> H+ [cytosol] + Methionyl-Arginyl-Leucine [cytosol]
   Genes: SLC15A1 or SLC15A2 Closed in the default model.

3033. Transport of MetAsntyr, Extracellular
   H+ [extracellular] + Methionyl-Asparaginyl-Tyrosine [extracellular] -> H+ [cytosol] + Methionyl-Asparaginyl-Tyrosine [cytosol]
   Genes: SLC15A1 or SLC15A2 Closed in the default model.

3034. Transport of MetGlntyr, Extracellular
   H+ [extracellular] + Methionyl-Glutaminyl-Tyrosine [extracellular] -> H+ [cytosol] + Methionyl-Glutaminyl-Tyrosine [cytosol]
   Genes: SLC15A1 or SLC15A2 Closed in the default model.

3035. Transport of MetGlyArg, Extracellular
   H+ [extracellular] + Methionyl-Glycyl-Arginine [extracellular] -> H+ [cytosol] + Methionyl-Glycyl-Arginine [cytosol]
   Genes: SLC15A1 or SLC15A2 Closed in the default model.

3036. Transport of MetHisLys, Extracellular
   H+ [extracellular] + Methionyl-Histidyl-Lysine [extracellular] -> H+ [cytosol] + Methionyl-Histidyl-Lysine [cytosol]
   Genes: SLC15A1 or SLC15A2 Closed in the default model.

3037. Transport of MetMetIle, Extracellular
   H+ [extracellular] + Methionyl-Methionyl-Isoleucine [extracellular] -> H+ [cytosol] + Methionyl-Methionyl-Isoleucine [cytosol]
   Genes: SLC15A1 or SLC15A2 Closed in the default model.

3038. Transport of MetPheArg, Extracellular
   H+ [extracellular] + Methionyl-Phenylalanyl-Arginine [extracellular] -> H+ [cytosol] + Methionyl-Phenylalanyl-Arginine [cytosol]
   Genes: SLC15A1 or SLC15A2 Closed in the default model.

3039. Transport of MetTrpPhe, Extracellular
   H+ [extracellular] + Methionyl-Tryptophanyl-Phenylalanine [extracellular] -> H+ [cytosol] + Methionyl-Tryptophanyl-Phenylalanine [cytosol]
   Genes: SLC15A1 or SLC15A2 Closed in the default model.

3040. Transport of PheAsnMet, Extracellular
   H+ [extracellular] + Phenylalanyl-Asparaginyl-Methionine [extracellular] -> H+ [cytosol] + Phenylalanyl-Asparaginyl-Methionine [cytosol]
   Genes: SLC15A1 or SLC15A2 Closed in the default model.

3041. Transport of PheAsp, Extracellular
   H+ [extracellular] + Phenylalanyl-Aspartate [extracellular] -> H+ [cytosol] + Phenylalanyl-Aspartate [cytosol]
   Genes: SLC15A1 or SLC15A2 Closed in the default model.

3042. Transport of PheGlnPhe, Extracellular
   H+ [extracellular] + Phenylalanyl-Glutaminyl-Phenylalanine [extracellular] -> H+ [cytosol] + Phenylalanyl-Glutaminyl-Phenylalanine [cytosol]
   Genes: SLC15A1 or SLC15A2 Closed in the default model.

3043. Transport of PheLeu, Extracellular
   H+ [extracellular] + Phenylalanyl-Leucine [extracellular] -> H+ [cytosol] + Phenylalanyl-Leucine [cytosol]
   Genes: SLC15A1 or SLC15A2 Closed in the default model.

3044. Transport of PheLeuAsp, Extracellular
   H+ [extracellular] + Phenylalanyl-Leucyl-Aspartate [extracellular] -> H+ [cytosol] + Phenylalanyl-Leucyl-Aspartate [cytosol]
   Genes: SLC15A1 or SLC15A2 Closed in the default model.

3045. Transport of PheLeuHis, Extracellular
   H+ [extracellular] + Phenylalanyl-Leucyl-Histidine [extracellular] -> H+ [cytosol] + Phenylalanyl-Leucyl-Histidine [cytosol]
   Genes: SLC15A1 or SLC15A2 Closed in the default model.

3046. Transport of PheLysAla, Extracellular
   H+ [extracellular] + Phenylalanyl-Lysyl-Alanine [extracellular] -> H+ [cytosol] + Phenylalanyl-Lysyl-Alanine [cytosol]
   Genes: SLC15A1 or SLC15A2 Closed in the default model.

3047. Transport of PheLysPro, Extracellular
   H+ [extracellular] + Phenylalanyl-Lysyl-Proline [extracellular] -> H+ [cytosol] + Phenylalanyl-Lysyl-Proline [cytosol]
   Genes: SLC15A1 or SLC15A2 Closed in the default model.

3048. Transport of PhePhe, Extracellular
   H+ [extracellular] + Phenylalanyl-Phenylalanine [extracellular] -> H+ [cytosol] + Phenylalanyl-Phenylalanine [cytosol]
   Genes: SLC15A1 or SLC15A2 Closed in the default model.

3049. Transport of PhePheAsn, Extracellular
   H+ [extracellular] + Phenylalanyl-Phenylalaninyl-Asparagine [extracellular] -> H+ [cytosol] + Phenylalanyl-Phenylalaninyl-Asparagine [cytosol]
   Genes: SLC15A1 or SLC15A2 Closed in the default model.

3050. Transport of PhePheThr, Extracellular
   H+ [extracellular] + Phenylalanyl-Phenylalaninyl-Threonine [extracellular] -> H+ [cytosol] + Phenylalanyl-Phenylalaninyl-Threonine [cytosol]
   Genes: SLC15A1 or SLC15A2 Closed in the default model.

3051. Transport of PheProArg, Extracellular
   H+ [extracellular] + Phenylalanyl-Prolyl-Arginine [extracellular] -> H+ [cytosol] + Phenylalanyl-Prolyl-Arginine [cytosol]
   Genes: SLC15A1 or SLC15A2 Closed in the default model.

3052. Transport of PheSerTrp, Extracellular
   H+ [extracellular] + Phenylalanyl-Seryl-Tryptophan [extracellular] -> H+ [cytosol] + Phenylalanyl-Seryl-Tryptophan [cytosol]
   Genes: SLC15A1 or SLC15A2 Closed in the default model.

3053. Transport of PheThrLys, Extracellular
   H+ [extracellular] + Phenylalanyl-Threonyl-Lysine [extracellular] -> H+ [cytosol] + Phenylalanyl-Threonyl-Lysine [cytosol]
   Genes: SLC15A1 or SLC15A2 Closed in the default model.

3054. Transport of PheTrpLeu, Extracellular
   H+ [extracellular] + Phenylalanyl-Tryptophanyl-Leucine [extracellular] -> H+ [cytosol] + Phenylalanyl-Tryptophanyl-Leucine [cytosol]
   Genes: SLC15A1 or SLC15A2 Closed in the default model.

3055. Transport of Phetyr, Extracellular
   H+ [extracellular] + Phenylalanyl-Tyrosine [extracellular] -> H+ [cytosol] + Phenylalanyl-Tyrosine [cytosol]
   Genes: SLC15A1 or SLC15A2 Closed in the default model.

3056. Transport of PhetyrGln, Extracellular
   H+ [extracellular] + Phenylalanyl-Tyrosinyl-Glutamine [extracellular] -> H+ [cytosol] + Phenylalanyl-Tyrosinyl-Glutamine [cytosol]
   Genes: SLC15A1 or SLC15A2 Closed in the default model.

3057. Transport of PhetyrLys, Extracellular
   H+ [extracellular] + Phenylalanyl-Tyrosinyl-Lysine [extracellular] -> H+ [cytosol] + Phenylalanyl-Tyrosinyl-Lysine [cytosol]
   Genes: SLC15A1 or SLC15A2 Closed in the default model.

3058. Transport of ProArgAsp, Extracellular
   H+ [extracellular] + Prolyl-Arginyl-Aspartate [extracellular] -> H+ [cytosol] + Prolyl-Arginyl-Aspartate [cytosol]
   Genes: SLC15A1 or SLC15A2 Closed in the default model.

3059. Transport of ProArgCys, Extracellular
   H+ [extracellular] + Prolyl-Arginyl-Cysteine [extracellular] -> H+ [cytosol] + Prolyl-Arginyl-Cysteine [cytosol]
   Genes: SLC15A1 or SLC15A2 Closed in the default model.

3060. Transport of ProAsnCys, Extracellular
   H+ [extracellular] + Prolyl-Asparaginyl-Cysteine [extracellular] -> H+ [cytosol] + Prolyl-Asparaginyl-Cysteine [cytosol]
   Genes: SLC15A1 or SLC15A2 Closed in the default model.

3061. Transport of ProCys, Extracellular
   H+ [extracellular] + Prolyl-Cysteine [extracellular] -> H+ [cytosol] + Prolyl-Cysteine [cytosol]
   Genes: SLC15A1 or SLC15A2 Closed in the default model.

3062. Transport of ProGlnPro, Extracellular
   H+ [extracellular] + Prolyl-Glutaminyl-Proline [extracellular] -> H+ [cytosol] + Prolyl-Glutaminyl-Proline [cytosol]
   Genes: SLC15A1 or SLC15A2 Closed in the default model.

3063. Transport of ProGluLys, Extracellular
   H+ [extracellular] + Prolyl-Glutamatsyl-Lysine [extracellular] -> H+ [cytosol] + Prolyl-Glutamatsyl-Lysine [cytosol]
   Genes: SLC15A1 or SLC15A2 Closed in the default model.

3064. Transport of ProHis, Extracellular
   H+ [extracellular] + Prolyl-Histidine [extracellular] -> H+ [cytosol] + Prolyl-Histidine [cytosol]
   Genes: SLC15A1 or SLC15A2 Closed in the default model.

3065. Transport of ProHistyr, Extracellular
   H+ [extracellular] + Prolyl-Histidyl-Tyrosine [extracellular] <-> H+ [cytosol] + Prolyl-Histidyl-Tyrosine [cytosol]
   Genes: SLC15A1 or SLC15A2

3066. Transport of ProLeuArg, Extracellular
   H+ [extracellular] + Prolyl-Leucyl-Arginine [extracellular] -> H+ [cytosol] + Prolyl-Leucyl-Arginine [cytosol]
   Genes: SLC15A1 or SLC15A2 Closed in the default model.

3067. Transport of ProLysPro, Extracellular
   H+ [extracellular] + Prolyl-Lysyl-Proline [extracellular] -> H+ [cytosol] + Prolyl-Lysyl-Proline [cytosol]
   Genes: SLC15A1 or SLC15A2 Closed in the default model.

3068. Transport of ProPhe, Extracellular
   H+ [extracellular] + Prolyl-Phenylalanine [extracellular] -> H+ [cytosol] + Prolyl-Phenylalanine [cytosol]
   Genes: SLC15A1 or SLC15A2 Closed in the default model.

3069. Transport of ProProArg, Extracellular
   H+ [extracellular] + Prolyl-Prolyl-Arginine [extracellular] -> H+ [cytosol] + Prolyl-Prolyl-Arginine [cytosol]
   Genes: SLC15A1 or SLC15A2 Closed in the default model.

3070. Transport of ProProPro, Extracellular
   H+ [extracellular] + Prolyl-Prolyl-Proline [extracellular] -> H+ [cytosol] + Prolyl-Prolyl-Proline [cytosol]
   Genes: SLC15A1 or SLC15A2 Closed in the default model.

3071. Transport of ProTrpLys, Extracellular
   H+ [extracellular] + Prolyl-Tryptophanyl-Lysine [extracellular] -> H+ [cytosol] + Prolyl-Tryptophanyl-Lysine [cytosol]
   Genes: SLC15A1 or SLC15A2 Closed in the default model.

3072. Transport of ProTrpThr, Extracellular
   H+ [extracellular] + Prolyl-Tryptophanyl-Threonine [extracellular] -> H+ [cytosol] + Prolyl-Tryptophanyl-Threonine [cytosol]
   Genes: SLC15A1 or SLC15A2 Closed in the default model.

3073. Transport of ProValGln, Extracellular
   H+ [extracellular] + Prolyl-Valyl-Glutamine [extracellular] -> H+ [cytosol] + Prolyl-Valyl-Glutamine [cytosol]
   Genes: SLC15A1 or SLC15A2 Closed in the default model.

3074. Transport of SerArgAla, Extracellular
   H+ [extracellular] + Seryl-Arginyl-Alanine [extracellular] -> H+ [cytosol] + Seryl-Arginyl-Alanine [cytosol]
   Genes: SLC15A1 or SLC15A2 Closed in the default model.

3075. Transport of SerArgTrp, Extracellular
   H+ [extracellular] + Seryl-Arginyl-Tryptophan [extracellular] -> H+ [cytosol] + Seryl-Arginyl-Tryptophan [cytosol]
   Genes: SLC15A1 or SLC15A2 Closed in the default model.

3076. Transport of SerCysArg, Extracellular
   H+ [extracellular] + Seryl-Cysteinyl-Arginine [extracellular] -> H+ [cytosol] + Seryl-Cysteinyl-Arginine [cytosol]
   Genes: SLC15A1 or SLC15A2 Closed in the default model.

3077. Transport of SerGlyGlu, Extracellular
   H+ [extracellular] + Seryl-Glycyl-Glutamate [extracellular] -> H+ [cytosol] + Seryl-Glycyl-Glutamate [cytosol]
   Genes: SLC15A1 or SLC15A2 Closed in the default model.

3078. Transport of SerLysHis, Extracellular
   H+ [extracellular] + Seryl-Lysyl-Histidine [extracellular] -> H+ [cytosol] + Seryl-Lysyl-Histidine [cytosol]
   Genes: SLC15A1 or SLC15A2 Closed in the default model.

3079. Transport of SerPheLys, Extracellular
   H+ [extracellular] + Seryl-Phenylalanyl-Lysine [extracellular] -> H+ [cytosol] + Seryl-Phenylalanyl-Lysine [cytosol]
   Genes: SLC15A1 or SLC15A2 Closed in the default model.

3080. Transport of SerTrpHis, Extracellular
   H+ [extracellular] + Seryl-Tryptophanyl-Histidine [extracellular] -> H+ [cytosol] + Seryl-Tryptophanyl-Histidine [cytosol]
   Genes: SLC15A1 or SLC15A2 Closed in the default model.

3081. Transport of ThrArgtyr, Extracellular
   H+ [extracellular] + Threonyl-Arginyl-Tyrosine [extracellular] -> H+ [cytosol] + Threonyl-Arginyl-Tyrosine [cytosol]
   Genes: SLC15A1 or SLC15A2 Closed in the default model.

3082. Transport of ThrAsntyr, Extracellular
   H+ [extracellular] + Threonyl-Asparaginyl-Tyrosine [extracellular] -> H+ [cytosol] + Threonyl-Asparaginyl-Tyrosine [cytosol]
   Genes: SLC15A1 or SLC15A2 Closed in the default model.

3083. Transport of ThrGlnGlu, Extracellular
   H+ [extracellular] + Threonyl-Glutaminyl-Glutamate [extracellular] -> H+ [cytosol] + Threonyl-Glutaminyl-Glutamate [cytosol]
   Genes: SLC15A1 or SLC15A2 Closed in the default model.

3084. Transport of ThrGlntyr, Extracellular
   H+ [extracellular] + Threonyl-Glutaminyl-Tyrosine [extracellular] -> H+ [cytosol] + Threonyl-Glutaminyl-Tyrosine [cytosol]
   Genes: SLC15A1 or SLC15A2 Closed in the default model.

3085. Transport of ThrHisHis, Extracellular
   H+ [extracellular] + Threonyl-Histidinyl-Histidine [extracellular] -> H+ [cytosol] + Threonyl-Histidinyl-Histidine [cytosol]
   Genes: SLC15A1 or SLC15A2 Closed in the default model.

3086. Transport of ThrIleArg, Extracellular
   H+ [extracellular] + Threonyl-Isoleucyl-Arginine [extracellular] -> H+ [cytosol] + Threonyl-Isoleucyl-Arginine [cytosol]
   Genes: SLC15A1 or SLC15A2 Closed in the default model.

3087. Transport of ThrMetArg, Extracellular
   H+ [extracellular] + Threonyl-Methionyl-Arginine [extracellular] -> H+ [cytosol] + Threonyl-Methionyl-Arginine [cytosol]
   Genes: SLC15A1 or SLC15A2 Closed in the default model.

3088. Transport of ThrPheArg, Extracellular
   H+ [extracellular] + Threonyl-Phenylalanyl-Arginine [extracellular] -> H+ [cytosol] + Threonyl-Phenylalanyl-Arginine [cytosol]
   Genes: SLC15A1 or SLC15A2 Closed in the default model.

3089. Transport of ThrSerArg, Extracellular
   H+ [extracellular] + Threonyl-Seryl-Arginine [extracellular] -> H+ [cytosol] + Threonyl-Seryl-Arginine [cytosol]
   Genes: SLC15A1 or SLC15A2 Closed in the default model.

3090. Transport of ThrThrArg, Extracellular
   H+ [extracellular] + Threonyl-Threonyl-Arginine [extracellular] -> H+ [cytosol] + Threonyl-Threonyl-Arginine [cytosol]
   Genes: SLC15A1 or SLC15A2 Closed in the default model.

3091. Transport of ThrtyrMet, Extracellular
   H+ [extracellular] + Threonyl-Tyrosyl-Methionine [extracellular] -> H+ [cytosol] + Threonyl-Tyrosyl-Methionine [cytosol]
   Genes: SLC15A1 or SLC15A2 Closed in the default model.

3092. Transport of TrpAlaPro, Extracellular
   H+ [extracellular] + Tryptophanyl-Alanyl-Proline [extracellular] -> H+ [cytosol] + Tryptophanyl-Alanyl-Proline [cytosol]
   Genes: SLC15A1 or SLC15A2 Closed in the default model.

3093. Transport of TrpArgAla, Extracellular
   H+ [extracellular] + Tryptophanyl-Arginyl-Alanine [extracellular] -> H+ [cytosol] + Tryptophanyl-Arginyl-Alanine [cytosol]
   Genes: SLC15A1 or SLC15A2 Closed in the default model.

3094. Transport of TrpAspAsp, Extracellular
   H+ [extracellular] + Tryptophanyl-Aspartyl-Aspartate [extracellular] -> H+ [cytosol] + Tryptophanyl-Aspartyl-Aspartate [cytosol]
   Genes: SLC15A1 or SLC15A2 Closed in the default model.

3095. Transport of TrpGlnGln, Extracellular
   H+ [extracellular] + Tryptophanyl-Glutaminyl-Glutamine [extracellular] -> H+ [cytosol] + Tryptophanyl-Glutaminyl-Glutamine [cytosol]
   Genes: SLC15A1 or SLC15A2 Closed in the default model.

3096. Transport of TrpGluGly, Extracellular
   H+ [extracellular] + Tryptophanyl-Glutamyl-Glycine [extracellular] -> H+ [cytosol] + Tryptophanyl-Glutamyl-Glycine [cytosol]
   Genes: SLC15A1 or SLC15A2 Closed in the default model.

3097. Transport of TrpGluLeu, Extracellular
   H+ [extracellular] + Tryptophanyl-Glutamyl-Leucine [extracellular] -> H+ [cytosol] + Tryptophanyl-Glutamyl-Leucine [cytosol]
   Genes: SLC15A1 or SLC15A2 Closed in the default model.

3098. Transport of TrpGluPro, Extracellular
   H+ [extracellular] + Tryptophanyl-Glutamyl-Proline [extracellular] -> H+ [cytosol] + Tryptophanyl-Glutamyl-Proline [cytosol]
   Genes: SLC15A1 or SLC15A2 Closed in the default model.

3099. Transport of TrpGlutyr, Extracellular
   H+ [extracellular] + Tryptophanyl-Glutamyl-Tyrosine [extracellular] -> H+ [cytosol] + Tryptophanyl-Glutamyl-Tyrosine [cytosol]
   Genes: SLC15A1 or SLC15A2 Closed in the default model.

3100. Transport of TrpGlyLeu, Extracellular
   H+ [extracellular] + Tryptophanyl-Glycyl-Leucine [extracellular] -> H+ [cytosol] + Tryptophanyl-Glycyl-Leucine [cytosol]
   Genes: SLC15A1 or SLC15A2 Closed in the default model.

3101. Transport of TrpGlyPhe, Extracellular
   H+ [extracellular] + Tryptophanyl-Glycyl-Phenylalanine [extracellular] -> H+ [cytosol] + Tryptophanyl-Glycyl-Phenylalanine [cytosol]
   Genes: SLC15A1 or SLC15A2 Closed in the default model.

3102. Transport of TrpGlyVal, Extracellular
   H+ [extracellular] + Tryptophanyl-Glycyl-Valine [extracellular] -> H+ [cytosol] + Tryptophanyl-Glycyl-Valine [cytosol]
   Genes: SLC15A1 or SLC15A2 Closed in the default model.

3103. Transport of TrpHisMet, Extracellular
   H+ [extracellular] + Tryptophanyl-Histidyl-Methionine [extracellular] -> H+ [cytosol] + Tryptophanyl-Histidyl-Methionine [cytosol]
   Genes: SLC15A1 or SLC15A2 Closed in the default model.

3104. Transport of TrpIleLys, Extracellular
   H+ [extracellular] + Tryptophanyl-Isoleucyl-Lysine [extracellular] -> H+ [cytosol] + Tryptophanyl-Isoleucyl-Lysine [cytosol]
   Genes: SLC15A1 or SLC15A2 Closed in the default model.

3105. Transport of TrpIleTrp, Extracellular
   H+ [extracellular] + Tryptophanyl-Isoleucyl-Tryptophan [extracellular] -> H+ [cytosol] + Tryptophanyl-Isoleucyl-Tryptophan [cytosol]
   Genes: SLC15A1 or SLC15A2 Closed in the default model.

3106. Transport of TrpLeuVal, Extracellular
   H+ [extracellular] + Tryptophanyl-Leucyl-Valine [extracellular] -> H+ [cytosol] + Tryptophanyl-Leucyl-Valine [cytosol]
   Genes: SLC15A1 or SLC15A2 Closed in the default model.

3107. Transport of TrpLys, Extracellular
   H+ [extracellular] + Tryptophanyl-Lysine [extracellular] -> H+ [cytosol] + Tryptophanyl-Lysine [cytosol]
   Genes: SLC15A1 or SLC15A2 Closed in the default model.

3108. Transport of TrpMetArg, Extracellular
   H+ [extracellular] + Tryptophanyl-Methionyl-Arginine [extracellular] -> H+ [cytosol] + Tryptophanyl-Methionyl-Arginine [cytosol]
   Genes: SLC15A1 or SLC15A2 Closed in the default model.

3109. Transport of TrpMetVal, Extracellular
   H+ [extracellular] + Tryptophanyl-Methionyl-Valine [extracellular] -> H+ [cytosol] + Tryptophanyl-Methionyl-Valine [cytosol]
   Genes: SLC15A1 or SLC15A2 Closed in the default model.

3110. Transport of TrpPhe, Extracellular
   H+ [extracellular] + Tryptophanyl-Phenylalanine [extracellular] -> H+ [cytosol] + Tryptophanyl-Phenylalanine [cytosol]
   Genes: SLC15A1 or SLC15A2 Closed in the default model.

3111. Transport of TrpProGly, Extracellular
   H+ [extracellular] + Tryptophanyl-Prolyl-Glycine [extracellular] -> H+ [cytosol] + Tryptophanyl-Prolyl-Glycine [cytosol]
   Genes: SLC15A1 or SLC15A2 Closed in the default model.

3112. Transport of TrpProLeu, Extracellular
   H+ [extracellular] + Tryptophanyl-Prolyl-Leucine [extracellular] -> H+ [cytosol] + Tryptophanyl-Prolyl-Leucine [cytosol]
   Genes: SLC15A1 or SLC15A2 Closed in the default model.

3113. Transport of TrpProVal, Extracellular
   H+ [extracellular] + Tryptophanyl-Prolyl-Valine [extracellular] -> H+ [cytosol] + Tryptophanyl-Prolyl-Valine [cytosol]
   Genes: SLC15A1 or SLC15A2 Closed in the default model.

3114. Transport of TrpSertyr, Extracellular
   H+ [extracellular] + Tryptophanyl-Seryl-Tyrosine [extracellular] -> H+ [cytosol] + Tryptophanyl-Seryl-Tyrosine [cytosol]
   Genes: SLC15A1 or SLC15A2 Closed in the default model.

3115. Transport of TrpThrGlu, Extracellular
   H+ [extracellular] + Tryptophanyl-Threonyl-Glutamate [extracellular] -> H+ [cytosol] + Tryptophanyl-Threonyl-Glutamate [cytosol]
   Genes: SLC15A1 or SLC15A2 Closed in the default model.

3116. Transport of TrpThrIle, Extracellular
   H+ [extracellular] + Tryptophanyl-Threonyl-Isoleucine [extracellular] -> H+ [cytosol] + Tryptophanyl-Threonyl-Isoleucine [cytosol]
   Genes: SLC15A1 or SLC15A2 Closed in the default model.

3117. Transport of TrpThrtyr, Extracellular
   H+ [extracellular] + Tryptophanyl-Threonyl-Tyrosine [extracellular] -> H+ [cytosol] + Tryptophanyl-Threonyl-Tyrosine [cytosol]
   Genes: SLC15A1 or SLC15A2 Closed in the default model.

3118. Transport of TrptyrGln, Extracellular
   H+ [extracellular] + Tryptophanyl-Tyrosyl-Glutamine [extracellular] -> H+ [cytosol] + Tryptophanyl-Tyrosyl-Glutamine [cytosol]
   Genes: SLC15A1 or SLC15A2 Closed in the default model.

3119. Transport of Trptyrtyr, Extracellular
   H+ [extracellular] + Tryptophanyl-Tyrosyl-Tyrosine [extracellular] -> H+ [cytosol] + Tryptophanyl-Tyrosyl-Tyrosine [cytosol]
   Genes: SLC15A1 or SLC15A2 Closed in the default model.

3120. Transport of TrpValAsp, Extracellular
   H+ [extracellular] + Tryptophanyl-Valyl-Aspartate [extracellular] -> H+ [cytosol] + Tryptophanyl-Valyl-Aspartate [cytosol]
   Genes: SLC15A1 or SLC15A2 Closed in the default model.

3121. Transport of TyrAla, Extracellular
   H+ [extracellular] + Tyrosyl-Alanine [extracellular] -> H+ [cytosol] + Tyrosyl-Alanine [cytosol]
   Genes: SLC15A1 or SLC15A2 Closed in the default model.

3122. Transport of TyrAlaPhe, Extracellular
   H+ [extracellular] + Tyrosyl-Alaninyl-Phenylalanine [extracellular] -> H+ [cytosol] + Tyrosyl-Alaninyl-Phenylalanine [cytosol]
   Genes: SLC15A1 or SLC15A2 Closed in the default model.

3123. Transport of TyrArgGlu, Extracellular
   H+ [extracellular] + Tyrosyl-Arginyl-Glutamate [extracellular] -> H+ [cytosol] + Tyrosyl-Arginyl-Glutamate [cytosol]
   Genes: SLC15A1 or SLC15A2 Closed in the default model.

3124. Transport of TyrArgSer, Extracellular
   H+ [extracellular] + Tyrosyl-Arginyl-Serine [extracellular] -> H+ [cytosol] + Tyrosyl-Arginyl-Serine [cytosol]
   Genes: SLC15A1 or SLC15A2 Closed in the default model.

3125. Transport of TyrAspArg, Extracellular
   H+ [extracellular] + Tyrosyl-Aspartyl-Arginine [extracellular] -> H+ [cytosol] + Tyrosyl-Aspartyl-Arginine [cytosol]
   Genes: SLC15A1 or SLC15A2 Closed in the default model.

3126. Transport of TyrCysGly, Extracellular
   H+ [extracellular] + Tyrosyl-Cysteinyl-Glycine [extracellular] -> H+ [cytosol] + Tyrosyl-Cysteinyl-Glycine [cytosol]
   Genes: SLC15A1 or SLC15A2 Closed in the default model.

3127. Transport of TyrCysThr, Extracellular
   H+ [extracellular] + Tyrosyl-Cysteinyl-Threonine [extracellular] -> H+ [cytosol] + Tyrosyl-Cysteinyl-Threonine [cytosol]
   Genes: SLC15A1 or SLC15A2 Closed in the default model.

3128. Transport of TyrGlu, Extracellular
   H+ [extracellular] + Tyrosyl-Glutamate [extracellular] -> H+ [cytosol] + Tyrosyl-Glutamate [cytosol]
   Genes: SLC15A1 or SLC15A2 Closed in the default model.

3129. Transport of TyrLeuArg, Extracellular
   H+ [extracellular] + Tyrosyl-Leucyl-Arginine [extracellular] -> H+ [cytosol] + Tyrosyl-Leucyl-Arginine [cytosol]
   Genes: SLC15A1 or SLC15A2 Closed in the default model.

3130. Transport of TyrPhetyr, Extracellular
   H+ [extracellular] + Tyrosyl-Phenylalanyl-Tyrosine [extracellular] -> H+ [cytosol] + Tyrosyl-Phenylalanyl-Tyrosine [cytosol]
   Genes: SLC15A1 or SLC15A2 Closed in the default model.

3131. Transport of TyrThr, Extracellular
   H+ [extracellular] + Tyrosyl-Threonine [extracellular] -> H+ [cytosol] + Tyrosyl-Threonine [cytosol]
   Genes: SLC15A1 or SLC15A2 Closed in the default model.

3132. Transport of TyrTrpPhe, Extracellular
   H+ [extracellular] + Tyrosyl-Tryptophanyl-Phenylalanine [extracellular] -> H+ [cytosol] + Tyrosyl-Tryptophanyl-Phenylalanine [cytosol]
   Genes: SLC15A1 or SLC15A2 Closed in the default model.

3133. Transport of Tyrtyr, Extracellular
   H+ [extracellular] + Tyrosyl-Tyrosine [extracellular] -> H+ [cytosol] + Tyrosyl-Tyrosine [cytosol]
   Genes: SLC15A1 or SLC15A2 Closed in the default model.

3134. Transport of TyrValMet, Extracellular
   H+ [extracellular] + Tyrosyl-Valyl-Methionine [extracellular] -> H+ [cytosol] + Tyrosyl-Valyl-Methionine [cytosol]
   Genes: SLC15A1 or SLC15A2 Closed in the default model.

3135. Transport of ValArgGly, Extracellular
   H+ [extracellular] + Valyl-Arginyl-Glycine [extracellular] -> H+ [cytosol] + Valyl-Arginyl-Glycine [cytosol]
   Genes: SLC15A1 or SLC15A2 Closed in the default model.

3136. Transport of ValHisAsn, Extracellular
   H+ [extracellular] + Valyl-Histidyl-Asparagine [extracellular] -> H+ [cytosol] + Valyl-Histidyl-Asparagine [cytosol]
   Genes: SLC15A1 or SLC15A2 Closed in the default model.

3137. Transport of ValLeuPhe, Extracellular
   H+ [extracellular] + Valyl-Leucyl-Phenylalanine [extracellular] -> H+ [cytosol] + Valyl-Leucyl-Phenylalanine [cytosol]
   Genes: SLC15A1 or SLC15A2 Closed in the default model.

3138. Transport of ValLystyr, Extracellular
   H+ [extracellular] + Valyl-Lysyl-Tyrosine [extracellular] -> H+ [cytosol] + Valyl-Lysyl-Tyrosine [cytosol]
   Genes: SLC15A1 or SLC15A2 Closed in the default model.

3139. Transport of ValPheArg, Extracellular
   H+ [extracellular] + Valyl-Phenylalanyl-Arginine [extracellular] -> H+ [cytosol] + Valyl-Phenylalanyl-Arginine [cytosol]
   Genes: SLC15A1 or SLC15A2 Closed in the default model.

3140. Transport of ValProTrp, Extracellular
   H+ [extracellular] + Valyl-Prolyl-Tryptophan [extracellular] -> H+ [cytosol] + Valyl-Prolyl-Tryptophan [cytosol]
   Genes: SLC15A1 or SLC15A2 Closed in the default model.

3141. Transport of ValSerArg, Extracellular
   H+ [extracellular] + Valyl-Seryl-Arginine [extracellular] -> H+ [cytosol] + Valyl-Seryl-Arginine [cytosol]
   Genes: SLC15A1 or SLC15A2 Closed in the default model.

3142. Transport of ValTrpPhe, Extracellular
   H+ [extracellular] + Valyl-Tryptophanyl-Phenylalanine [extracellular] -> H+ [cytosol] + Valyl-Tryptophanyl-Phenylalanine [cytosol]
   Genes: SLC15A1 or SLC15A2 Closed in the default model.

3143. Transport of ValTrpVal, Extracellular
   H+ [extracellular] + Valyl-Tryptophanyl-Valine [extracellular] -> H+ [cytosol] + Valyl-Tryptophanyl-Valine [cytosol]
   Genes: SLC15A1 or SLC15A2 Closed in the default model.

3144. Transport of ValVal, Extracellular
   H+ [extracellular] + Valyl-Valine [extracellular] -> H+ [cytosol] + Valyl-Valine [cytosol]
   Genes: SLC15A1 or SLC15A2 Closed in the default model.

3145. Transport of TrpGlyAsp, Extracellular
   H+ [extracellular] + Tryptophanyl-Glycyl-Aspartate [extracellular] -> H+ [cytosol] + Tryptophanyl-Glycyl-Aspartate [cytosol]
   Genes: SLC15A1 or SLC15A2 Closed in the default model.

3146. Transport of 1-Gamma-Linolenoyl-Cholesterol, Cholesterol-Ester (18:3, Delta 6, 9, 12)
   1-Gamma-Linolenoyl-Cholesterol, Cholesterol-Ester (18:3, Delta 6, 9, 12) [extracellular] -> 1-Gamma-Linolenoyl-Cholesterol, Cholesterol-Ester (18:3, Delta 6, 9, 12) [cytosol] Closed in the default model.

3147. Intracellular Transport of 1-Gamma-Linolenoyl-Cholesterol, Cholesterol-Ester (18:3, Delta 6, 9, 12)
   1-Gamma-Linolenoyl-Cholesterol, Cholesterol-Ester (18:3, Delta 6, 9, 12) [cytosol] -> 1-Gamma-Linolenoyl-Cholesterol, Cholesterol-Ester (18:3, Delta 6, 9, 12) [lysosome] Closed in the default model.

3148. Transport of 1-Gamma-Linolenoyl-Cholesterol, Cholesterol-Ester (18:2, Delta 9, 12)
   1-Linoleoyl-Cholesterol, Cholesterol-Ester (18:2, Delta 9, 12) [extracellular] -> 1-Linoleoyl-Cholesterol, Cholesterol-Ester (18:2, Delta 9, 12) [cytosol] Closed in the default model.

3149. Intracellular Transport of 1-Linoleoyl-Cholesterol, Cholesterol-Ester (18:2, Delta 9, 12)
   1-Linoleoyl-Cholesterol, Cholesterol-Ester (18:2, Delta 9, 12) [cytosol] -> 1-Linoleoyl-Cholesterol, Cholesterol-Ester (18:2, Delta 9, 12) [lysosome] Closed in the default model.

3150. Transport of 1-Vaccenoyl-Cholesterol, Cholesterol-Ester (18:1, Delta 11)
   1-Vaccenoyl-Cholesterol, Cholesterol-Ester (18:1, Delta 11) [extracellular] -> 1-Vaccenoyl-Cholesterol, Cholesterol-Ester (18:1, Delta 11) [cytosol] Closed in the default model.

3151. Intracellular Transport of 1-Vaccenoyl-Cholesterol, Cholesterol-Ester (18:1, Delta 11)
   1-Vaccenoyl-Cholesterol, Cholesterol-Ester (18:1, Delta 11) [cytosol] -> 1-Vaccenoyl-Cholesterol, Cholesterol-Ester (18:1, Delta 11) [lysosome] Closed in the default model.

3152. Transport of 1-Timnodnoyl-Cholesterol, Cholesterol-Ester (20:5, Delta 5, 8, 11, 14, 17)
   1-Timnodnoyl-Cholesterol, Cholesterol-Ester (20:5, Delta 5,8,11,14,17) [extracellular] -> 1-Timnodnoyl-Cholesterol, Cholesterol-Ester (20:5, Delta 5,8,11,14,17) [cytosol] Closed in the default model.

3153. Intracellular Transport of 1-Timnodnoyl-Cholesterol, Cholesterol-Ester (20:5, Delta 5, 8, 11, 14, 17)
   1-Timnodnoyl-Cholesterol, Cholesterol-Ester (20:5, Delta 5,8,11,14,17) [cytosol] -> 1-Timnodnoyl-Cholesterol, Cholesterol-Ester (20:5, Delta 5,8,11,14,17) [lysosome] Closed in the default model.

3154. Transport of Cholesteryl Arachidonate, Cholesterol-Ester (20:4, Delta 5, 8, 11, 14)
   Cholesteryl Arachidonate, Cholesterol-Ester (20:4, Delta 5,8,11,14) [extracellular] -> Cholesteryl Arachidonate, Cholesterol-Ester (20:4, Delta 5,8,11,14) [cytosol] Closed in the default model.

3155. Intracellular Transport of Cholesteryl Arachidonate, Cholesterol-Ester (20:4, Delta 5, 8, 11, 14)
   Cholesteryl Arachidonate, Cholesterol-Ester (20:4, Delta 5,8,11,14) [cytosol] -> Cholesteryl Arachidonate, Cholesterol-Ester (20:4, Delta 5,8,11,14) [lysosome] Closed in the default model.

3156. Transport of Cholesteryl Docosahexanoate, Cholesterol-Ester (22:6, Delta 4, 7, 10, 13, 16, 19)
   Cholesteryl Docosahexanoate, Cholesterol-Ester (22:6, Delta 4,7,10,13,16,19) [extracellular] -> Cholesteryl Docosahexanoate, Cholesterol-Ester (22:6, Delta 4,7,10,13,16,19) [cytosol] Closed in the default model.

3157. Intracellular Transport of Cholesteryl Docosahexanoate, Cholesterol-Ester (22:6, Delta 4, 7, 10, 13, 16, 19)
   Cholesteryl Docosahexanoate, Cholesterol-Ester (22:6, Delta 4,7,10,13,16,19) [cytosol] -> Cholesteryl Docosahexanoate, Cholesterol-Ester (22:6, Delta 4,7,10,13,16,19) [lysosome] Closed in the default model.

3158. Transport of 3-Hydroxy Butyryl Carnitine
   3-Hydroxy Butyryl Carnitine [extracellular] <-> 3-Hydroxy Butyryl Carnitine [cytosol]

3159. Transport of 3-Hydroxydodecanoylcarnitine
   3-Hydroxydodecanoylcarnitine [extracellular] <-> 3-Hydroxydodecanoylcarnitine [cytosol]

3160. Transport of 3-Hydroxydecanoylcarnitine
   3-Hydroxydecanoylcarnitine [extracellular] <-> 3-Hydroxydecanoylcarnitine [cytosol]

3161. Transport of 3-Hydroxyhexadecenoylcarnitine
   3-Hydroxyhexadecenoylcarnitine [extracellular] <-> 3-Hydroxyhexadecenoylcarnitine [cytosol]

3162. Transport of 3-Hydroxyhexadecanoylcarnitine
   3-Hydroxyhexadecanoylcarnitine [extracellular] <-> 3-Hydroxyhexadecanoylcarnitine [cytosol]

3163. Transport of 3-Hydroxy-Isovaleryl Carnitine
   3-Hydroxy-Isovaleryl Carnitine [extracellular] <-> 3-Hydroxy-Isovaleryl Carnitine [cytosol]

3164. Transport of 3-Hydroxyoctadecadienoylcarnitine
   3-Hydroxyoctadecadienoylcarnitine [extracellular] <-> 3-Hydroxyoctadecadienoylcarnitine [cytosol]

3165. Transport of 3-Hydroxyoctadecanoyl Carnitine
   3-Hydroxyoctadecanoyl Carnitine [extracellular] <-> 3-Hydroxyoctadecanoyl Carnitine [cytosol]

3166. Transport of 3-Hydroxy-Octadecenoyl Carnitine
   3-Hydroxy-Octadecenoyl Carnitine [extracellular] -> 3-Hydroxy-Octadecenoyl Carnitine [cytosol] Closed in the default model.

3167. Transport of 3-Hydroxy-Tetradecanoyl Carnitine
   3-Hydroxy-Tetradecanoyl Carnitine [extracellular] <-> 3-Hydroxy-Tetradecanoyl Carnitine [cytosol]

3168. Transport of 3-Hydroxy Tetradecenoyl-7-Carnitine
   3-Hydroxy Tetradecenoyl-7-Carnitine [extracellular] <-> 3-Hydroxy Tetradecenoyl-7-Carnitine [cytosol]

3169. Transport of 3-Hydroxy Trans7, 10-Hexadecadienoyl Carnitine
   3-Hydroxy Trans7,10-Hexadecadienoyl Carnitine [extracellular] <-> 3-Hydroxy Trans7,10-Hexadecadienoyl Carnitine [cytosol]

3170. Transport of 3-Hydroxy Trans5, 8Tetradecadienoyl Carnitine
   3-Hydroxy Trans5,8Tetradecadienoyl Carnitine [extracellular] <-> 3-Hydroxy Trans5,8Tetradecadienoyl Carnitine [cytosol]

3171. Transport of Decenoyl Carnitine
   Decenoyl Carnitine [extracellular] -> Decenoyl Carnitine [cytosol] Closed in the default model.

3172. Transport of Decanoyl Carnitine
   Decanoyl Carnitine [extracellular] <-> Decanoyl Carnitine [cytosol]

3173. Transport of Sebacoyl Carnitine
   Sebacoyl Carnitine [extracellular] <-> Sebacoyl Carnitine [cytosol]

3174. Transport of Dodecanedioyl Carnitine
   Dodecanedioyl Carnitine [extracellular] <-> Dodecanedioyl Carnitine [cytosol]

3175. Transport of Hexadecanedioic Acid Mono-L-Carnitine Ester
   Hexadecanedioic Acid Mono-L-Carnitine Ester [extracellular] <-> Hexadecanedioic Acid Mono-L-Carnitine Ester [cytosol]

3176. Transport of Malonyl Carnitine
   Malonyl Carnitine [extracellular] -> Malonyl Carnitine [cytosol] Closed in the default model.

3177. Transport of Succinyl Carnitine
   Succinyl Carnitine [extracellular] -> Succinyl Carnitine [cytosol] Closed in the default model.

3178. Transport of Tiglyl Carnitine
   Tiglyl Carnitine [extracellular] <-> Tiglyl Carnitine [cytosol]

3179. Transport of Glutaryl Carnitine
   Glutaryl Carnitine [extracellular] <-> Glutaryl Carnitine [cytosol]

3180. Transport of Adipoyl Carnitine
   Adipoyl Carnitine [extracellular] <-> Adipoyl Carnitine [cytosol]

3181. Transport of Octenoyl Carnitine
   Octenoyl Carnitine [extracellular] -> Octenoyl Carnitine [cytosol] Closed in the default model.

3182. Transport of Octanoyl Carnitine
   L-octanoylcarnitine [extracellular] <-> L-octanoylcarnitine [cytosol]

3183. Transport of Suberyl Carnitine
   Suberyl Carnitine [extracellular] <-> Suberyl Carnitine [cytosol]

3184. Transport of Lauroyl Carnitine
   Lauroyl Carnitine [extracellular] -> Lauroyl Carnitine [cytosol] Closed in the default model.

3185. Transport of Dodecenoyl Carnitine
   Dodecenoyl Carnitine [extracellular] -> Dodecenoyl Carnitine [cytosol] Closed in the default model.

3186. Transport of Decadienoyl Carnitine
   Decadienoyl Carnitine [extracellular] -> Decadienoyl Carnitine [cytosol] Closed in the default model.

3187. Transport of Isovaleryl Carnitine
   Isovaleryl Carnitine [extracellular] <-> Isovaleryl Carnitine [cytosol]

3188. Transport of Tetradecadienoyl Carnitine
   Tetradecadienoyl Carnitine [extracellular] -> Tetradecadienoyl Carnitine [cytosol] Closed in the default model.

3189. Transport of Tetradecenoyl Carnitine
   Tetradecenoyl Carnitine [extracellular] -> Tetradecenoyl Carnitine [cytosol] Closed in the default model.

3190. Intracellular Transport for Benzoyl-Glycine
   hippurate [mitochondria] <-> hippurate [cytosol]

3191. Transport of Hippurate (Benzoylglycine), Extracellular
   hippurate [cytosol] <-> hippurate [extracellular]

3192. Transport of Phenylacetylglycine, Mitochondrial
   phenylacetylglycine [mitochondria] -> phenylacetylglycine [cytosol] Closed in the default model.

3193. Transport of phenylacetylglycine
   phenylacetylglycine [cytosol] -> phenylacetylglycine [extracellular]
   Evidence: PMID 19072164 Closed in the default model.

3194. Transport of Hexanoate (N-C6:0), Mitochondrial
   Hexanoate (N-C6:0) [mitochondria] -> Hexanoate (N-C6:0) [cytosol] Closed in the default model.

3195. Transport of Hexanoate (N-C6:0), Extracellular
   Hexanoate (N-C6:0) [cytosol] -> Hexanoate (N-C6:0) [extracellular] Closed in the default model.

3196. Transport of Hexanoate (N-C6:0), Peroxisome
   Hexanoate (N-C6:0) [peroxisome] -> Hexanoate (N-C6:0) [cytosol] Closed in the default model.

3197. Intracellular Transport of Pacald
   phenylacetaldehyde [cytosol] -> phenylacetaldehyde [mitochondria] Closed in the default model.

3198. Transport of Homocystine
   L-Homocystine [cytosol] <-> L-Homocystine [extracellular]

3199. 3-Methoxytyramine Secretion via Secretory Vesicle (ATP Driven)
   3 3-methoxytyramine [cytosol] + 2 ATP [cytosol] + 2 H2O [cytosol] -> 2 ADP [cytosol] + 2 H+ [cytosol] + 2 Pi [cytosol] + 3 3-methoxytyramine [extracellular]
   Evidence: PMID 21749716

Subsystem: Transport reactions